Phenylalanine, tyrosine and tryptophan biosynthesis - Klebsiella pneumoniae subsp. pneumoniae KPNIH27
KEGG pathway kpz00400
Organism: Klebsiella pneumoniae subsp. pneumoniae KPNIH27 (Prokaryotes > Bacteria > Enterobacteria > Klebsiella)
The steps and any description are KEGG's general ones. This genome's genes are matched to them by orthology.
Only part of this genome's gene assignments is listed here.
Class: Metabolism > Amino acid metabolism

Tryptophan biosynthesis, chorismate => tryptophan (module M00023, complete in this genome):
(1) Chorismate => Anthranilate. Reaction R00985 or R00986.
(2) Anthranilate <=> N-(5-Phospho-D-ribosyl)anthranilate. Reaction R01073.
(3) N-(5-Phospho-D-ribosyl)anthranilate <=> 1-(2-Carboxyphenylamino)-1-deoxy-D-ribulose 5-phosphate (R03509, EC 5.3.1.24). Catalysed by indole-3-glycerol phosphate synthase / phosphoribosylanthranilate isomerase: KPNIH27_10490.
(4) 1-(2-Carboxyphenylamino)-1-deoxy-D-ribulose 5-phosphate <=> Indoleglycerol phosphate. 1-(2-Carboxyphenylamino)-1-deoxy-D-ribulose 5-phosphate <=> Indoleglycerol phosphate + CO2 + H2O (R03508, EC 4.1.1.48). Catalysed by indole-3-glycerol phosphate synthase / phosphoribosylanthranilate isomerase: KPNIH27_10490.
(5) Indoleglycerol phosphate <=> L-Tryptophan. L-Serine + Indoleglycerol phosphate <=> L-Tryptophan + D-Glyceraldehyde 3-phosphate + H2O (R02722, EC 4.2.1.20). Catalysed by tryptophan synthase alpha chain: KPNIH27_10480; tryptophan synthase beta chain: KPNIH27_10485.

Phenylalanine biosynthesis, chorismate => phenylpyruvate => phenylalanine (module M00024, complete in this genome):
(1) Chorismate <=> Prephenate (R01715, EC 5.4.99.5). Catalysed by chorismate mutase / prephenate dehydratase: pheA (KPNIH27_19390); chorismate mutase / prephenate dehydrogenase: tyrA (KPNIH27_19400).
(2) Prephenate => Phenylpyruvate. Prephenate <=> Phenylpyruvate + H2O + CO2 (R01373, EC 4.2.1.51). Catalysed by chorismate mutase / prephenate dehydratase: pheA.
(3) Phenylpyruvate <=> L-Phenylalanine. L-Phenylalanine + 2-Oxoglutarate <=> Phenylpyruvate + L-Glutamate (R00694, EC 2.6.1.1, 2.6.1.57, 2.6.1.9). Catalysed by aspartate aminotransferase: KPNIH27_08670; histidinol-phosphate aminotransferase: KPNIH27_16930, KPNIH27_29495; aromatic-amino-acid transaminase: KPNIH27_01485, KPNIH27_11290.

Tyrosine biosynthesis, chorismate => HPP => tyrosine (module M00025, complete in this genome):
(1) Chorismate <=> Prephenate. Reaction R01715 (pheA, tyrA), as in step 1 of module M00024.
(2) Prephenate <=> 3-(4-Hydroxyphenyl)pyruvate. Prephenate + NAD+ <=> 3-(4-Hydroxyphenyl)pyruvate + CO2 + NADH + H+ (R01728, EC 1.3.1.12). Catalysed by chorismate mutase / prephenate dehydrogenase: tyrA.
(3) 3-(4-Hydroxyphenyl)pyruvate <=> L-Tyrosine. L-Tyrosine + 2-Oxoglutarate <=> 3-(4-Hydroxyphenyl)pyruvate + L-Glutamate (R00734, EC 2.6.1.1, 2.6.1.57, 2.6.1.9). Catalysed by aspartate aminotransferase: KPNIH27_08670; histidinol-phosphate aminotransferase: KPNIH27_16930, KPNIH27_29495; aromatic-amino-acid transaminase: KPNIH27_01485, KPNIH27_11290.

Further reactions:
  Phosphoenolpyruvate + D-Erythrose 4-phosphate => 2-Dehydro-3-deoxy-D-arabino-heptonate 7-phosphate. Phosphoenolpyruvate + D-Erythrose 4-phosphate + H2O <=> 2-Dehydro-3-deoxy-D-arabino-heptonate 7-phosphate + Orthophosphate (R01826, EC 2.5.1.54). Catalysed by 3-deoxy-7-phosphoheptulonate synthase: KPNIH27_15075.
  2-Dehydro-3-deoxy-D-arabino-heptonate 7-phosphate => 3-Dehydroquinate. 2-Dehydro-3-deoxy-D-arabino-heptonate 7-phosphate <=> 3-Dehydroquinate + Orthophosphate (R03083, EC 4.2.3.4). Catalysed by 3-dehydroquinate synthase: aroB (KPNIH27_23400).
  3-Dehydroquinate <=> 3-Dehydroshikimate. 3-Dehydroquinate <=> 3-Dehydroshikimate + H2O (R03084, EC 4.2.1.10). Catalysed by 3-dehydroquinate dehydratase II: KPNIH27_22910.
  Prephenate => L-Arogenate. Oxaloacetate + L-Arogenate <=> L-Aspartate + Prephenate (R01731, EC 2.6.1.57). Catalysed by aromatic-amino-acid transaminase: KPNIH27_01485, KPNIH27_11290.
  L-Arogenate => L-Phenylalanine. L-Arogenate <=> L-Phenylalanine + H2O + CO2 (R00691, EC 4.2.1.51). Catalysed by chorismate mutase / prephenate dehydratase: pheA.
  Indoleglycerol phosphate <=> Indole. Indoleglycerol phosphate <=> Indole + D-Glyceraldehyde 3-phosphate (R02340, EC 4.2.1.20). Catalysed by tryptophan synthase alpha chain: KPNIH27_10480; tryptophan synthase beta chain: KPNIH27_10485.
  Indole => L-Tryptophan. L-Serine + Indole <=> L-Tryptophan + H2O (R00674, EC 4.2.1.20). Catalysed by tryptophan synthase alpha chain: KPNIH27_10480; tryptophan synthase beta chain: KPNIH27_10485.

Modules complete in this genome:
  Shikimate pathway, phosphoenolpyruvate + erythrose-4P => chorismate (M00022)
  Tryptophan biosynthesis, chorismate => tryptophan (M00023)
  Phenylalanine biosynthesis, chorismate => phenylpyruvate => phenylalanine (M00024)
  Tyrosine biosynthesis, chorismate => HPP => tyrosine (M00025)
